A KEGG organism pathway
Organism: Pyramidobacter sp. YE332 (Prokaryotes > Bacteria > Synergistota > Pyramidobacter)
Genes are placed on KEGG's reference pathway by orthology. The organism may not use every step.

Reaction sequence 1:
Step 1: D-Fructose 6-phosphate => D-Glucosamine 6-phosphate. L-Glutamine + D-Fructose 6-phosphate <=> L-Glutamate + D-Glucosamine 6-phosphate (R00768, EC 2.6.1.16). Catalysed by glutamine---fructose-6-phosphate transaminase (isomerizing): glmS (RAH42_08380).
Step 2: D-Glucosamine 6-phosphate => alpha-D-Glucosamine 1-phosphate. alpha-D-Glucosamine 1-phosphate <=> D-Glucosamine 6-phosphate (R02060, EC 5.4.2.10). Catalysed by phosphoglucosamine mutase: glmM (RAH42_08385).
Step 3: alpha-D-Glucosamine 1-phosphate => N-Acetyl-alpha-D-glucosamine 1-phosphate. Acetyl-CoA + alpha-D-Glucosamine 1-phosphate <=> CoA + N-Acetyl-alpha-D-glucosamine 1-phosphate (R05332, EC 2.3.1.157). Catalysed by bifunctional UDP-N-acetylglucosamine pyrophosphorylase / glucosamine-1-phosphate N-acetyltransferase: glmU (RAH42_07690).
Step 4: N-Acetyl-alpha-D-glucosamine 1-phosphate => UDP-N-acetyl-alpha-D-glucosamine. UTP + N-Acetyl-alpha-D-glucosamine 1-phosphate <=> Diphosphate + UDP-N-acetyl-alpha-D-glucosamine (R00416, EC 2.7.7.23). Catalysed by bifunctional UDP-N-acetylglucosamine pyrophosphorylase / glucosamine-1-phosphate N-acetyltransferase: glmU.
Step 5: UDP-N-acetyl-alpha-D-glucosamine => UDP-N-acetyl-3-(1-carboxyvinyl)-D-glucosamine. Phosphoenolpyruvate + UDP-N-acetyl-alpha-D-glucosamine <=> UDP-N-acetyl-3-(1-carboxyvinyl)-D-glucosamine + Orthophosphate (R00660, EC 2.5.1.7). Catalysed by UDP-N-acetylglucosamine 1-carboxyvinyltransferase: murA (RAH42_06605).
Step 6: UDP-N-acetyl-3-(1-carboxyvinyl)-D-glucosamine => UDP-N-acetylmuramate. UDP-N-acetylmuramate + NAD+ <=> UDP-N-acetyl-3-(1-carboxyvinyl)-D-glucosamine + NADH + H+ (R03191, EC 1.3.1.98). Catalysed by UDP-N-acetylmuramate dehydrogenase: murB (RAH42_08565). Alternatively: UDP-N-acetylmuramate + NADP+ <=> UDP-N-acetyl-3-(1-carboxyvinyl)-D-glucosamine + NADPH + H+ (R03192, EC 1.3.1.98). Catalysed by UDP-N-acetylmuramate dehydrogenase: murB.

Reaction sequence 2:
Step 1: D-Ribulose 5-phosphate => D-Arabinose 5-phosphate. D-Arabinose 5-phosphate <=> D-Ribulose 5-phosphate (R01530, EC 5.3.1.13). Catalysed by arabinose-5-phosphate isomerase: RAH42_05540.
Step 2: D-Arabinose 5-phosphate => 3-Deoxy-D-manno-octulosonate 8-phosphate. 3-Deoxy-D-manno-octulosonate 8-phosphate + Orthophosphate <=> Phosphoenolpyruvate + D-Arabinose 5-phosphate + H2O (R03254, EC 2.5.1.55). Catalysed by 2-dehydro-3-deoxyphosphooctonate aldolase (KDO 8-P synthase): kdsA (RAH42_05545).
Step 3: 3-Deoxy-D-manno-octulosonate 8-phosphate => 3-Deoxy-D-manno-octulosonate. 3-Deoxy-D-manno-octulosonate 8-phosphate + H2O <=> 3-Deoxy-D-manno-octulosonate + Orthophosphate (R03350, EC 3.1.3.45). Catalysed by 3-deoxy-D-manno-octulosonate 8-phosphate phosphatase (KDO 8-P phosphatase): RAH42_05580.
Step 4: 3-Deoxy-D-manno-octulosonate => CMP-3-deoxy-D-manno-octulosonate. CTP + 3-Deoxy-D-manno-octulosonate <=> Diphosphate + CMP-3-deoxy-D-manno-octulosonate (R03351, EC 2.7.7.38). Catalysed by 3-deoxy-manno-octulosonate cytidylyltransferase (CMP-KDO synthetase): kdsB (RAH42_05525).

Reaction sequence 3:
Step 1: UDP-glucose <=> UDP-alpha-D-galactose (R00291, EC 5.1.3.2). Catalysed by UDP-glucose 4-epimerase: galE (RAH42_07250).
Step 2: UDP-alpha-D-galactose <=> UDP-alpha-D-galactofuranose (R00505, EC 5.4.99.9). Catalysed by UDP-galactopyranose mutase: glf (RAH42_07220).

Reaction sequence 4 (genes listed for only part of it):
Step 1: Sedoheptulose 7-phosphate <=> D-glycero-beta-D-manno-Heptose 7-phosphate (R05645, EC 5.3.1.28). Catalysed by D-sedoheptulose 7-phosphate isomerase: gmhA (RAH42_05460).
Step 2: D-glycero-beta-D-manno-Heptose 7-phosphate => D-glycero-beta-D-manno-Heptose 1,7-bisphosphate. ATP + D-glycero-beta-D-manno-Heptose 7-phosphate <=> ADP + D-glycero-beta-D-manno-Heptose 1,7-bisphosphate (R05646, EC 2.7.1.167). Catalysed by D-beta-D-heptose 7-phosphate kinase / D-beta-D-heptose 1-phosphate adenosyltransferase: rfaE2 (RAH42_05470).
Step 3: D-glycero-beta-D-manno-Heptose 1,7-bisphosphate => D-glycero-beta-D-manno-Heptose 1-phosphate. D-glycero-beta-D-manno-Heptose 1,7-bisphosphate + H2O <=> D-glycero-beta-D-manno-Heptose 1-phosphate + Orthophosphate (R05647, EC 3.1.3.82). Catalysed by D-glycero-D-manno-heptose 1,7-bisphosphate phosphatase: RAH42_05465.
Step 4: D-glycero-beta-D-manno-Heptose 1-phosphate => ADP-D-glycero-beta-D-manno-heptose. ATP + D-glycero-beta-D-manno-Heptose 1-phosphate <=> Diphosphate + ADP-D-glycero-beta-D-manno-heptose (R05644, EC 2.7.7.70). Catalysed by D-beta-D-heptose 7-phosphate kinase / D-beta-D-heptose 1-phosphate adenosyltransferase: rfaE2.
Step 5: ADP-D-glycero-beta-D-manno-heptose => ADP-L-glycero-beta-D-manno-heptose. Reaction R05176. No gene is listed for this step.

Reaction sequence 5 (genes listed for only part of it):
Step 1: alpha-D-Glucose => alpha-D-Glucose 6-phosphate. ATP + alpha-D-Glucose <=> ADP + alpha-D-Glucose 6-phosphate (R01786, EC 2.7.1.2). Catalysed by glucokinase: RAH42_12085.
Step 2: alpha-D-Glucose 6-phosphate => D-Glucose 1-phosphate. D-Glucose 1-phosphate <=> alpha-D-Glucose 6-phosphate (R00959, EC 5.4.2.2). Catalysed by phosphoglucomutase: RAH42_05115; phosphomannomutase / phosphoglucomutase: RAH42_08260.
Step 3: D-Glucose 1-phosphate => UDP-glucose. Reaction R00289. No gene is listed for this step.

Reaction sequence 6 (genes listed for only part of it):
Step 1: Sedoheptulose 7-phosphate <=> D-glycero-alpha-D-manno-Heptose 7-phosphate (R09769, EC 5.3.1.28). Catalysed by D-sedoheptulose 7-phosphate isomerase: gmhA.
Step 2: D-glycero-alpha-D-manno-Heptose 7-phosphate => D-glycero-alpha-D-manno-Heptose 1,7-bisphosphate. Reaction R09770. No gene is listed for this step.
Step 3: D-glycero-alpha-D-manno-Heptose 1,7-bisphosphate => D-glycero-alpha-D-manno-Heptose 1-phosphate. D-glycero-alpha-D-manno-Heptose 1,7-bisphosphate + H2O <=> D-glycero-alpha-D-manno-Heptose 1-phosphate + Orthophosphate (R09771, EC 3.1.3.83). Catalysed by D-glycero-D-manno-heptose 1,7-bisphosphate phosphatase: RAH42_05465.
Step 4: D-glycero-alpha-D-manno-Heptose 1-phosphate => GDP-D-glycero-alpha-D-manno-heptose. Reaction R09772. No gene is listed for this step.

Reaction sequence 7 (genes listed for only part of it):
Step 1: D-Glucose 1-phosphate => dTDP-glucose. dTTP + D-Glucose 1-phosphate <=> Diphosphate + dTDP-glucose (R02328, EC 2.7.7.24). Catalysed by glucose-1-phosphate thymidylyltransferase: rfbA (RAH42_04880), rfbA (RAH42_07155).
Step 2: dTDP-glucose => dTDP-4-oxo-6-deoxy-D-glucose. Reaction R06513. No gene is listed for this step.
Step 3: dTDP-4-oxo-6-deoxy-D-glucose <=> dTDP-4-dehydro-beta-L-rhamnose (R06514, EC 5.1.3.13). Catalysed by dTDP-4-dehydrorhamnose 3,5-epimerase: rfbC (RAH42_07170), RAH42_07195.
Step 4: dTDP-4-dehydro-beta-L-rhamnose => dTDP-6-deoxy-beta-L-talose. Reaction R10190 or R02776. No gene is listed for this step.

Further reactions:
* D-Mannose 6-phosphate <=> D-Mannose 1-phosphate (R01818, EC 5.4.2.8). Catalysed by phosphomannomutase / phosphoglucomutase: RAH42_08260.
* UDP-N-acetyl-alpha-D-glucosamine <=> UDP-N-acetyl-D-mannosamine (R00420, EC 5.1.3.14). Catalysed by UDP-N-acetylglucosamine 2-epimerase (non-hydrolysing): wecB (RAH42_08900).
* alpha-D-Glucose 6-phosphate <=> D-Fructose 6-phosphate (R13199, EC 5.3.1.9). Catalysed by glucose-6-phosphate isomerase: RAH42_08020.
* UDP-L-arabinose <=> UDP-L-arabinofuranose (R09009, EC 5.4.99.9). Catalysed by UDP-galactopyranose mutase: glf.
* D-Fructose => D-Fructose 6-phosphate. ATP + D-Fructose <=> ADP + D-Fructose 6-phosphate (R00760, EC 2.7.1.4). Catalysed by fructokinase: RAH42_03920.

This pathway is Biosynthesis of nucleotide sugars - Pyramidobacter sp. YE332.
KEGG pathway pyy01250
Class: Pathway map

Modules complete in this genome:
* CMP-KDO biosynthesis, ribulose-5P => CMP-KDO (M00063)
* UDP-GlcNAc biosynthesis, prokaryotes, Fru-6P => UDP-GlcNAc (M00909)
* UDP-MurNAc biosynthesis, Fru-6P => UDP-MurNAc (M00995)
* UDP-Galf biosynthesis, UDP-Glc => UDP-Galf (M01004)
